Arginine and Proline Metabolism in Saccharomyces cerevisiae S288C
Subsystem of Sc_iND750 (matthiaskoenig/cyfluxviz-toolbox), a genome-scale metabolic model of Saccharomyces cerevisiae S288C. It holds 38 reactions and 30 genes.

reaction | equation | compartment | EC | gene rule | PMID
ADMDC: adenosylmethionine decarboxylase | S Adenosyl L methionine + H -> S Adenosylmethioninamine + CO2 | cytosol | 4.1.1.50 | SPE2 [YOL052C] | -
SPMS: spermidine synthase | S Adenosylmethioninamine + Putrescine -> 5 Methylthioadenosine + H + Spermidine | cytosol | 2.5.1.16 | SPE3 [YPR069C] | -
DXHPScm: deoxyhypusine synthase cytosolicmitochondrial | H2O [cytosol] + Spermidine [cytosol] + Ubiquinone 6 [mitochondria] -> 1 3 Diaminopropane [cytosol] + 4 Aminobutanal [cytosol] + Ubiquinol 6 [mitochondria] | several | 1.5.99.6 | DYS1 [YHR068W] | -
SPRMS: spermine synthase | S Adenosylmethioninamine + Spermidine -> 5 Methylthioadenosine + H + Spermine | cytosol | 2.5.1.22 | SPE4 [YLR146C] | -
AMID: amidase | 4 Guanidinobutanamide + H2O -> 4 Guanidinobutanoate + Ammonium | cytosol | 3.5.1.4 | HER2 [YMR293C] or AMD2 [YDR242W] | -
ARGTRSm: Arginyl tRNA synthetase mitochondrial | L Arginine + ATP + tRNA Arg R -> AMP + L Arginyl tRNA Arg + Diphosphate | mitochondria | 6.1.1.19 | MSR1 [YHR091C] | -
CBPS: carbamoyl phosphate synthase glutamine hydrolysing | 2 ATP + L Glutamine + H2O + Bicarbonate -> 2 ADP + Carbamoyl phosphate + L Glutamate + 2 H + Phosphate | cytosol | 6.3.5.5 | CPA2 [YJR109C] and CPA1 [YOR303W] | -
OCBTi: ornithine carbamoyltransferase irreversible | Carbamoyl phosphate + Ornithine -> L Citrulline + H + Phosphate | cytosol | 2.1.3.3 | ARG3 [YJL088W] | -
ARGSSr: argininosuccinate synthase reversible | L Aspartate + ATP + L Citrulline <-> AMP + N omega L Arginino succinate + H + Diphosphate | cytosol | 6.3.4.5 | ARG1 [YOL058W] | -
ARGSL: argininosuccinate lyase | N omega L Arginino succinate <-> L Arginine + Fumarate | cytosol | 4.3.2.1 | ARG4 [YHR018C] | -
ARGN: arginase | L Arginine + H2O -> Ornithine + Urea | cytosol | 3.5.3.1 | CAR1 [YPL111W] | -
ORNDC: Ornithine Decarboxylase | H + Ornithine -> CO2 + Putrescine | cytosol | 4.1.1.17 | SPE1 [YKL184W] | -
ORNTA: ornithine transaminase | 2 Oxoglutarate + Ornithine -> L Glutamate + L Glutamate 5 semialdehyde | cytosol | 2.6.1.13 | CAR2 [YLR438W] | -
G5SADr: L glutamate 5 semialdehyde dehydratase reversible | L Glutamate 5 semialdehyde <-> 1 Pyrroline 5 carboxylate + H + H2O | cytosol | - | - | -
P5CR: pyrroline 5 carboxylate reductase | 1 Pyrroline 5 carboxylate + 2 H + Nicotinamide adenine dinucleotide phosphate reduced -> NADP+ + L Proline | cytosol | 1.5.1.2 | PRO3 [YER023W] | -
PROTRS: Prolyl tRNA synthetase | ATP + L Proline + tRNA Pro R -> AMP + Diphosphate + L Prolyl tRNA Pro | cytosol | 6.1.1.15 | AIM10 [YER087W] or YHR020W | -
GLU5K: glutamate 5 kinase | ATP + L Glutamate -> ADP + L Glutamate 5 phosphate | cytosol | 2.7.2.11 | PRO1 [YDR300C] | -
G5SD: glutamate 5 semialdehyde dehydrogenase | L Glutamate 5 phosphate + H + Nicotinamide adenine dinucleotide phosphate reduced -> L Glutamate 5 semialdehyde + NADP+ + Phosphate | cytosol | 1.2.1.41 | PRO2 [YOR323C] | -
G5SD2: glutamate 5 semialdehyde dehydrogenase | L Glutamate 5 phosphate + H + Nicotinamide adenine dinucleotide reduced -> L Glutamate 5 semialdehyde + NAD+ + Phosphate | cytosol | 1.2.1.41 | PRO2 [YOR323C] | -
ARGTRS: Arginyl tRNA synthetase | L Arginine + ATP + tRNA Arg R -> AMP + L Arginyl tRNA Arg + Diphosphate | cytosol | 6.1.1.19 | YDR341C | -
CBPSn: carbamoyl phosphate synthase glutamine hydrolysing nuclear | 2 ATP + L Glutamine + H2O + Bicarbonate -> 2 ADP + Carbamoyl phosphate + L Glutamate + 2 H + Phosphate | nucleus | 6.3.5.5 | URA2 [YJL130C] | -
EHGLAT: L erythro 4 Hydroxyglutamate2 oxoglutarate aminotransferase | 2 Oxoglutarate + L erythro 4 Hydroxyglutamate -> 4 Hydroxy 2 oxoglutarate + L Glutamate | cytosol | 2.6.1.1 | AAT2 [YLR027C] | -
EHGLATp: L erythro 4 Hydroxyglutamate2 oxoglutarate aminotransferase peroxisomal | 2 Oxoglutarate + L erythro 4 Hydroxyglutamate -> 4 Hydroxy 2 oxoglutarate + L Glutamate | peroxisome | 2.6.1.1 | AAT2 [YLR027C] | -
G5SADrm: L glutamate 5 semialdehyde dehydratase reversible mitochondrial | L Glutamate 5 semialdehyde <-> 1 Pyrroline 5 carboxylate + H + H2O | mitochondria | - | - | -
HPROa: L hydroxyproline reductase NAD | L 1 Pyrroline 3 hydroxy 5 carboxylate + 2 H + Nicotinamide adenine dinucleotide reduced -> trans 4 Hydroxy L proline + NAD+ | cytosol | 1.5.1.2 | PRO3 [YER023W] | -
HPROb: L hydroxyproline reductase NADP | L 1 Pyrroline 3 hydroxy 5 carboxylate + 2 H + Nicotinamide adenine dinucleotide phosphate reduced -> trans 4 Hydroxy L proline + NADP+ | cytosol | 1.5.1.2 | PRO3 [YER023W] | -
HPROxm: L hydroxyproline dehydrogenase NAD mitochondrial | trans 4 Hydroxy L proline + NAD+ -> L 1 Pyrroline 3 hydroxy 5 carboxylate + 2 H + Nicotinamide adenine dinucleotide reduced | mitochondria | 1.5.1.12 | PUT2 [YHR037W] | -
PHCDm: L 1 pyrroline 3 hydroxy 5 carboxylate dehydrogenase | L 1 Pyrroline 3 hydroxy 5 carboxylate + 2 H2O + NAD+ -> L erythro 4 Hydroxyglutamate + H + Nicotinamide adenine dinucleotide reduced | mitochondria | 1.5.1.12 | PUT2 [YHR037W] | -
4HGLSDm: L 4 hydroxyglutamate semialdehyde dehydrogenase mitochondrial | L 4 Hydroxyglutamate semialdehyde + H2O + NAD+ <-> L erythro 4 Hydroxyglutamate + 2 H + Nicotinamide adenine dinucleotide reduced | mitochondria | 1.5.1.12 | PUT2 [YHR037W] | -
EHGLATm: L erythro 4 Hydroxyglutamate2 oxoglutarate aminotransferase mitochondrial | 2 Oxoglutarate + L erythro 4 Hydroxyglutamate -> 4 Hydroxy 2 oxoglutarate + L Glutamate | mitochondria | 2.6.1.1 | AAT1 [YKL106W] | -
ACGSm: N acteylglutamate synthase mitochondrial | Acetyl CoA + L Glutamate -> N Acetyl L glutamate + CoA + H | mitochondria | 2.3.1.1 | ARG7 [YMR062C] or ARG2 [YJL071W] | -
ACGKm: acetylglutamate kinase mitochondrial | N Acetyl L glutamate + ATP -> N Acetyl L glutamyl 5 phosphate + ADP | mitochondria | 2.7.2.8 | ARG56 [YER069W] | -
AGPRim: N acetyl g glutamyl phosphate reductase irreversible mitochondrial | N Acetyl L glutamyl 5 phosphate + H + Nicotinamide adenine dinucleotide phosphate reduced -> N Acetyl L glutamate 5 semialdehyde + NADP+ + Phosphate | mitochondria | 1.2.1.38 | ARG56 [YER069W] | -
ACOTAim: acteylornithine transaminase irreversible mitochondrial | N Acetyl L glutamate 5 semialdehyde + L Glutamate -> N2 Acetyl L ornithine + 2 Oxoglutarate | mitochondria | 2.6.1.11 | ARG8 [YOL140W] | -
ORNTACim: ornithine transacetylase irreversible mitochondrial | N2 Acetyl L ornithine + L Glutamate -> N Acetyl L glutamate + Ornithine | mitochondria | 2.3.1.35 | ARG7 [YMR062C] | -
PHCHGSm: L 1 Pyrroline 3 hydroxy 5 carboxylate spontaneous conversion to L 4 Hydroxyglutamate semialdehyde mitochondrial | L 1 Pyrroline 3 hydroxy 5 carboxylate + H + H2O <-> L 4 Hydroxyglutamate semialdehyde | mitochondria | - | - | -
HPROym: L hydroxyproline dehydrogenase NADP mitochondrial | trans 4 Hydroxy L proline + NADP+ -> L 1 Pyrroline 3 hydroxy 5 carboxylate + 2 H + Nicotinamide adenine dinucleotide phosphate reduced | mitochondria | 1.5.1.12 | PUT2 [YHR037W] | -
PRO1xm: proline oxidase NAD mitochondrial | NAD+ + L Proline -> 1 Pyrroline 5 carboxylate + 2 H + Nicotinamide adenine dinucleotide reduced | mitochondria | 1.5.1.2, 1.5.99.8 | PUT1 [YLR142W] | -

Genes: PUT2, ARG56, ARG7, ARG2, ARG8, SPE2, HER2, AMD2, CAR1, ARG4, ARG1, YDR341C, MSR1, CPA2, CPA1, URA2, DYS1, AAT2, AAT1, PRO2, PRO1, PRO3, ARG3, SPE1, CAR2, PUT1, AIM10, YHR020W, SPE3, SPE4